One subsystem of B_crossotus (behzadk/ParaGEM), a genome-scale metabolic model of an organism or community that the file does not name: 3 reactions and 1 gene.
The model file names no subsystems; reactions are grouped by the subsystem or pathway that their identifiers have in BiGG, VMH, KEGG or MetaCyc, so a group may be only a fragment of its pathway.

1. Galactose 1 phosphate uridylyltransferase, EC 2.7.7.64
   Alpha-D-Galactose 1-phosphate + H+ + UTP <=> Diphosphate + UDPgalactose  (cytosol)
   Genes: EFF67732_1

2. Beta-glucuronidase (tryptophanyl)
   H2O + Tryptophanyl-beta-D-glucuronide => D-Glucuronate + H+ + L-Tryptophan  (cytosol)

3. Glucuronosyltransferase (tryptophanyl)
   L-Tryptophan + UDP-D-glucuronate <=> UDP + Tryptophanyl-beta-D-glucuronide  (cytosol)

Subsystem: Galactose metabolism